Fatty acid biosynthesis in Sutterella wadsworthensis 2 (metagenomic species pangenome msp_0280)
Subsystem of Gut microbiome atlas model msp_0280, a genome-scale metabolic model of Sutterella wadsworthensis 2 (metagenomic species pangenome msp_0280). It holds 44 reactions.
The model file names no subsystems; reactions are grouped by the subsystem or pathway that their identifiers have in BiGG, VMH, KEGG or MetaCyc, so a group may be only a fragment of its pathway.

- ATP + Acetyl-CoA + H2CO3 ⇌ ADP + Phosphate + H+ + Malonyl-CoA in the cytosol. Acetyl-CoA:carbon-dioxide ligase (ADP-forming) (EC 6.4.1.2), no gene assigned.
- Malonyl-CoA + ACP ⇌ CoA + Malonyl-acyl-carrierprotein- in the cytosol. malonyl-ACP:[acyl-carrier-protein] transferase (EC 2.3.1.0, 2.3.1.39, 2.3.1.85, 2.3.1.86), no gene assigned.
- H+ + Octanoyl-ACP + Malonyl-acyl-carrierprotein- → CO2 + 3-oxodecanoyl-acp + ACP in the cytosol. Octanoyl-[acyl-carrier protein]:malonyl-[acyl-carrier-protein] (EC 2.3.1.41, 2.3.1.85, 2.3.1.86, 2.3.1.179, 2.3.1.180), no gene assigned.
- NADPH + H+ + 3-oxodecanoyl-acp → NADP + (R)-3-Hydroxydecanoyl-[acyl-carrier protein] in the cytosol. (3R)-3-Hydroxydecanoyl-[acyl-carrier-protein]:NADP+ oxidoreductase (EC 1.1.1.100, 2.3.1.85, 2.3.1.86), no gene assigned.
- (R)-3-Hydroxydecanoyl-[acyl-carrier protein] ⇌ H2O + (2E)-Decenoyl-[acp] in the cytosol. (3R)-3-Hydroxybutanoyl-[acyl-carrier-protein] hydro-lyase (EC 2.3.1.85, 2.3.1.86, 4.2.1.58, 4.2.1.60, 4.2.1.61), no gene assigned.
- NADH + H+ + (2E)-Decenoyl-[acp] → NAD + Decanoyl-ACP in the cytosol. Decanoyl-[acyl-carrier protein]:malonyl-CoA (EC 1.3.1.9, 2.3.1.86), no gene assigned.
- H+ + Decanoyl-ACP + Malonyl-acyl-carrierprotein- → CO2 + 3-oxododecanoyl-acp + ACP in the cytosol. Decanoyl-[acyl-carrier protein]:malonyl-[acyl-carrier-protein] (EC 2.3.1.41, 2.3.1.85, 2.3.1.86, 2.3.1.179, 2.3.1.180), no gene assigned.
- NADPH + H+ + 3-oxododecanoyl-acp → NADP + D-3-Hydroxydodecanoyl-[acp] in the cytosol. (3R)-3-Hydroxydodecanoyl-[acyl-carrier-protein]:NADP+ oxidoreductase (EC 1.1.1.100, 2.3.1.85, 2.3.1.86), no gene assigned.
- D-3-Hydroxydodecanoyl-[acp] ⇌ H2O + (2E)-Dodecenoyl-[acp] in the cytosol. (3R)-3-Hydroxybutanoyl-[acyl-carrier-protein] hydro-lyase (EC 2.3.1.85, 2.3.1.86, 4.2.1.58, 4.2.1.60, 4.2.1.61), no gene assigned.
- NADH + H+ + (2E)-Dodecenoyl-[acp] → NAD + Dodecanoyl-ACP in the cytosol. Dodecanoyl-[acyl-carrier protein]:malonyl-CoA (EC 1.3.1.9, 2.3.1.86), no gene assigned.
- H+ + Dodecanoyl-ACP + Malonyl-acyl-carrierprotein- → CO2 + 3-oxotetradecanoyl-acp + ACP in the cytosol. dodecanoyl-[acyl-carrier-protein]:malonyl-[acyl-carrier-protein] (EC 2.3.1.41, 2.3.1.85, 2.3.1.86, 2.3.1.179, 2.3.1.180), no gene assigned.
- NADPH + H+ + 3-oxotetradecanoyl-acp → NADP + HMA in the cytosol. (3R)-3-Hydroxytetradecanoyl-[acyl-carrier-protein]:NADP+ (EC 1.1.1.100, 2.3.1.85, 2.3.1.86), no gene assigned.
- HMA ⇌ H2O + (2E)-Tetradecenoyl-[acp] in the cytosol. (3R)-3-Hydroxypalmitoyl-[acyl-carrier-protein] hydro-lyase (EC 2.3.1.85, 2.3.1.86, 4.2.1.61), no gene assigned.
- NADH + H+ + (2E)-Tetradecenoyl-[acp] → NAD + Myristoyl-ACP in the cytosol. Tetradecanoyl-[acyl-carrier protein]:malonyl-CoA (EC 1.3.1.9, 2.3.1.86), no gene assigned.
- H+ + Myristoyl-ACP + Malonyl-acyl-carrierprotein- → CO2 + 3-oxohexadecanoyl-acp + ACP in the cytosol. Tetradecanoyl-[acyl-carrier protein]:malonyl-[acyl-carrier-protein] (EC 2.3.1.41, 2.3.1.85, 2.3.1.86, 2.3.1.179, 2.3.1.180), no gene assigned.
- NADPH + H+ + 3-oxohexadecanoyl-acp → NADP + R-3-hydroxypalmitoyl-acyl-carrierprotein- in the cytosol. (3R)-3-Hydroxypalmitoyl-[acyl-carrier-protein]:NADP+ oxidoreductase (EC 1.1.1.100, 2.3.1.85, 2.3.1.86), no gene assigned.
- R-3-hydroxypalmitoyl-acyl-carrierprotein- ⇌ H2O + (2E)-Hexadecenoyl-[acp] in the cytosol. (3R)-3-Hydroxypalmitoyl-[acyl-carrier-protein] hydro-lyase (EC 2.3.1.85, 2.3.1.86, 4.2.1.61), no gene assigned.
- NADH + H+ + (2E)-Hexadecenoyl-[acp] → NAD + hexadecanoyl-acp in the cytosol. Hexadecanoyl-[acyl-carrier protein]:malonyl-CoA (EC 1.3.1.9, 2.3.1.86), no gene assigned.
- NADPH + H+ + (2E)-Hexadecenoyl-[acp] → NADP + hexadecanoyl-acp in the cytosol. Hexadecanoyl-[acyl-carrier protein:malonyl-CoA (EC 1.3.1.10, 2.3.1.85), no gene assigned.
- NADPH + H+ + (2E)-Tetradecenoyl-[acp] → NADP + Myristoyl-ACP in the cytosol. Tetradecanoyl-[acyl-carrier protein]:malonyl-CoA (EC 1.3.1.10, 2.3.1.85), no gene assigned.
- H2O + Dodecanoyl-ACP → H+ + ddca + ACP in the cytosol. Dodecanoyl-[acyl-carrier-protein] hydrolase (EC 3.1.2.21, 3.1.2.14), no gene assigned.
- NADPH + H+ + (2E)-Dodecenoyl-[acp] → NADP + Dodecanoyl-ACP in the cytosol. Dodecanoyl-[acyl-carrier protein]: malonyl-CoA (EC 1.3.1.10, 2.3.1.85), no gene assigned.
- H2O + Decanoyl-ACP → H+ + Decanoate + ACP in the cytosol. fatty-acyl-ACP hydrolase (EC 3.1.2.14, 3.1.2.-), no gene assigned.
- NADPH + H+ + (2E)-Decenoyl-[acp] → NADP + Decanoyl-ACP in the cytosol. Decanoyl-[acyl-carrier protein]:malonyl-CoA (EC 1.3.1.10, 2.3.1.85), no gene assigned.
- H+ + Butyryl-ACP + Malonyl-acyl-carrierprotein- → CO2 + 3-Oxohexanoyl-[acp] + ACP in the cytosol. butyryl-[acyl-carrier protein]:malonyl-[acyl-carrier-protein] (EC 2.3.1.41, 2.3.1.85, 2.3.1.86, 2.3.1.179, 2.3.1.180), no gene assigned.
- NADPH + H+ + 3-Oxohexanoyl-[acp] → NADP + D-3-Hydroxyhexanoyl-[acp] in the cytosol. (3R)-3-Hydroxyhexanoyl-[acyl-carrier-protein]:NADP+ oxidoreductase (EC 1.1.1.100, 2.3.1.85, 2.3.1.86), no gene assigned.
- D-3-Hydroxyhexanoyl-[acp] ⇌ H2O + (2E)-Hexenoyl-[acp] in the cytosol. (3R)-3-Hydroxybutanoyl-[acyl-carrier-protein] hydro-lyase (EC 2.3.1.85, 2.3.1.86, 4.2.1.58), no gene assigned.
- NADH + H+ + (2E)-Hexenoyl-[acp] → NAD + Hexanoyl-ACP in the cytosol. Hexanoyl-[acyl-carrier protein]:malonyl-CoA (EC 1.3.1.9, 2.3.1.86), no gene assigned.
- H+ + Hexanoyl-ACP + Malonyl-acyl-carrierprotein- → CO2 + 3-oxooctanoyl-acp + ACP in the cytosol. hexanoyl-[acyl-carrier protein]:malonyl-[acyl-carrier-protein] (EC 2.3.1.41, 2.3.1.85, 2.3.1.86, 2.3.1.179, 2.3.1.180), no gene assigned.
- NADPH + H+ + 3-oxooctanoyl-acp → NADP + (R)-3-Hydroxyoctanoyl-[acyl-carrier protein] in the cytosol. (3R)-3-Hydroxyoctanoyl-[acyl-carrier-protein]:NADP+ oxidoreductase (EC 1.1.1.100, 2.3.1.85, 2.3.1.86), no gene assigned.
- (R)-3-Hydroxyoctanoyl-[acyl-carrier protein] ⇌ H2O + (2E)-Octenoyl-[acp] in the cytosol. (3R)-3-Hydroxybutanoyl-[acyl-carrier-protein] hydro-lyase (EC 2.3.1.85, 2.3.1.86, 4.2.1.58, 4.2.1.59, 4.2.1.61), no gene assigned.
- NADH + H+ + (2E)-Octenoyl-[acp] → NAD + Octanoyl-ACP in the cytosol. Octanoyl-[acyl-carrier protein]:malonyl-CoA (EC 1.3.1.9, 2.3.1.86), no gene assigned.
- H2O + Octanoyl-ACP → H+ + octanoate + ACP in the cytosol. fatty-acyl-ACP hydrolase (EC 3.1.2.14, 3.1.2.-), no gene assigned.
- NADPH + H+ + (2E)-Octenoyl-[acp] → NADP + Octanoyl-ACP in the cytosol. Octanoyl-[acyl-carrier protein]:malonyl-CoA (EC 1.3.1.10, 2.3.1.85), no gene assigned.
- NADPH + H+ + (2E)-Hexenoyl-[acp] → NADP + Hexanoyl-ACP in the cytosol. Hexanoyl-[acyl-carrier protein]:oxoacyl- and enoyl-reducing and (EC 1.3.1.10, 2.3.1.85), no gene assigned.
- H+ + Malonyl-acyl-carrierprotein- + Acetyl-ACP → CO2 + Acetoacetyl-ACP + ACP in the cytosol. Acyl-[acyl-carrier-protein]:malonyl-[acyl-carrier-protein] (EC 2.3.1.41, 2.3.1.85, 2.3.1.86, 2.3.1.179, 2.3.1.180), no gene assigned.
- NADP + (R)-3-Hydroxybutanoyl-[acyl-carrier protein] ⇌ NADPH + H+ + Acetoacetyl-ACP in the cytosol. (3R)-3-Hydroxybutanoyl-[acyl-carrier protein]:NADP+ oxidoreductase (EC 1.1.1.100, 2.3.1.85, 2.3.1.86), no gene assigned.
- ATP + CoA + H+ + Palmitate → PPi + AMP + Palmitoyl-CoA in the cytosol. Palmitate:CoA ligase (AMP-forming) (EC 6.2.1.3), no gene assigned.
- (R)-3-Hydroxybutanoyl-[acyl-carrier protein] ⇌ H2O + But-2-enoyl-[acyl-carrier protein] in the cytosol. (3R)-3-Hydroxybutanoyl-[acyl-carrier-protein] hydro-lyase (EC 4.2.1.58), no gene assigned.
- NADH + H+ + But-2-enoyl-[acyl-carrier protein] → NAD + Butyryl-ACP in the cytosol. Butyryl-[acyl-carrier protein]:malonyl-CoA (EC 1.3.1.9, 2.3.1.86), no gene assigned.
- NADPH + H+ + But-2-enoyl-[acyl-carrier protein] → NADP + Butyryl-ACP in the cytosol. Butyryl-[acyl-carrier protein]:malonyl-CoA (EC 1.3.1.10), no gene assigned.
- NADPH + H+ + 3-Oxostearoyl-[acp] → NADP + 3-Hydroxystearoyl-[acp] in the cytosol. 3oxoacyl-acp reductase (c18:0) (EC 1.1.1.100), no gene assigned.
- H2O + (2E)-Octadecenoyl-[acp] → 3-Hydroxystearoyl-[acp] in the cytosol. 3hydroxyacyl-acp dehydratase (c18:0) (EC 4.2.1.-), no gene assigned.
- NADH + H+ + (2E)-Octadecenoyl-[acp] → NAD + Stearoyl-[acyl-carrier protein] in the cytosol. rxn07579 (EC 1.3.1.-), no gene assigned.